# Triacylglycerol Degradation TG(18:2(9Z,12Z)/18:1(9Z)/18:1(9Z)) (SMP0013070, PW013934)

Organism: Arabidopsis thaliana
Category: Metabolite Pathway / Metabolic

## Summary
In higher plants, the primary seed storage reserve is triacylglycerol rather than carbohydrates. Thus, triacylglycerol degradation is an important pathway from which plants obtain energy for growth. First, triacylglycerol lipase, an enzyme localized to the oil body (storage vacuole) membrane, catalyzes the conversion of a triglyceride into a 1,2-diglyceride. Second, the predicted enzyme diglyceride lipase (coloured orange in the image) is theorized to catalyze the conversion of a 1,2-diglyceride iinto a 2-acylglycerol. Third, a 2-acylglycerol is spontaneously converted into a 1-monoglyceride. Fourth, acylhydrolase catalyzes the conversion of a 1-monoglyceride into glycerol. Fifth, glycerol kinase catalyzes the conversion of glycerol into glycerol 3-phosphate. Sixth, glycerol-3-phosphate dehydrogenase (coloured dark green in the image), localized to the mitochondrial inner membrane, catalyzes the conversion of glycerol 3-phosphate into glycerone phosphate.

## Reactions and transport
1. Water + TG(18:2(9Z,12Z)/18:1(9Z)/18:1(9Z)) => Oleic acid + Hydrogen Ion + DG(18:2(9Z,12Z)/18:1(9Z)/0:0); catalysed by triacylglycerol lipase (SDP1); EC 3.1.1.3
2. Water + DG(18:2(9Z,12Z)/18:1(9Z)/0:0) => Linoleic acid + MG(0:0/18:1(9Z)/0:0) + Hydrogen Ion; catalysed by diglyceride lipase (?); EC 3.1.1.34/3.1.1.79
3. MG(0:0/18:1(9Z)/0:0) => MG(18:1(9Z)/0:0/0:0); spontaneous
4. Water + MG(18:1(9Z)/0:0/0:0) => Glycerol + Oleic acid + Hydrogen Ion; catalysed by acylhydrolase (DSEL); EC 3.1.1.23
5. Glycerol + Adenosine triphosphate <=> Adenosine diphosphate + Hydrogen Ion + Glycerol 3-phosphate; catalysed by glycerol kinase (NHO1); EC 2.7.1.30
6. Transport: Glycerol 3-phosphate [Cytosol] => Glycerol 3-phosphate [Mitochondrial Inner Membrane]; transporter: glycerol 3-phosphate transporter (?)
7. Glycerol 3-phosphate + an electron-transfer quinone => Glycerone phosphate + electron-transfer quinol; catalysed by glycerol-3-phosphate dehydrogenase (SDP6); EC 1.1.5.3

## Linked pathways
diacylglycerol and triacylglycerol biosynthesis via TG(18:2(9Z,12Z)/18:1(9Z)/18:1(9Z))

## Proteins
glycerol kinase (NHO1, Q9M8L4); acylhydrolase (DSEL, O49523); glycerol 3-phosphate transporter (?, Z0Z000); glycerol-3-phosphate dehydrogenase (SDP6, Q9SS48); diglyceride lipase (?, Z0Z000); triacylglycerol lipase (SDP1, Q9LZA6)

## Metabolites
Adenosine diphosphate; Adenosine triphosphate; DG(18:2(9Z,12Z)/18:1(9Z)/0:0); Glycerol; Glycerol 3-phosphate; Glycerone phosphate; Hydrogen Ion; Linoleic acid; MG(0:0/18:1(9Z)/0:0); MG(18:1(9Z)/0:0/0:0); Oleic acid; TG(18:2(9Z,12Z)/18:1(9Z)/18:1(9Z)); Water; an electron-transfer quinone; electron-transfer quinol

## References
PMID 22303259, PMID 21477884, PMID 14756771, PMID 12586344, PMID 11130712, PMID 27862469, PMID 11130713